Lactobacillus sp. ASF360 (Tjmoutinho/Lactobacillus): Sphingolipid metabolism
Organism: Lactobacillus sp. ASF360
4 reactions and 3 genes.
The model file names no subsystems; reactions are grouped by the subsystem or pathway that their identifiers have in BiGG, VMH, KEGG or MetaCyc, so a group may be only a fragment of its pathway.

reaction | equation | compartment | EC | gene rule | PMID
rxn11567_c: beta-D-Galactosyl-1,4-beta-D-glucosylceramide galactohydrolase | H2O + LacCer ⇌ Galactose + Glucocerebroside | cytosol | 3.2.1.23 | 97137_._3_._peg_._1032 | -
rxn02409_c: beta-D-Galactosyl-1,4-beta-D-glucosylceramide galactohydrolase | H2O + LacCer ⇌ beta D-Galactose + Glucocerebroside | cytosol | 3.2.1.23 | 97137_._3_._peg_._1032 | -
rxn01844_c: Sphingomyelin cholinephosphohydrolase | H2O + Sphingomyelin ⇌ H+ + Ceramide + Phosphocholine | cytosol | 3.1.4.12 | 97137_._3_._peg_._748 | -
rxn02821_c: Acylneuraminyl hydrolase | Neu5Ac + Cerebroside ⇌ H2O + GM4 | cytosol | 3.2.1.18 | 97137_._3_._peg_._765 | -